Taurine and hypotaurine metabolism in Prevotella sp. P4-51 & PA-67 & P5-64 & P5-108 & CAG:474 (metagenomic species pangenome msp_0136)
Subsystem of Gut microbiome atlas model msp_0136, a genome-scale metabolic model of Prevotella sp. P4-51 & PA-67 & P5-64 & P5-108 & CAG:474 (metagenomic species pangenome msp_0136). It holds 5 reactions.
The model file names no subsystems; reactions are grouped by the subsystem or pathway that their identifiers have in BiGG, VMH, KEGG or MetaCyc, so a group may be only a fragment of its pathway.

reaction | equation | compartment | EC | gene rule | PMID
Acetyl-CoA:orthophosphate acetyltransferase | Phosphate + Acetyl-CoA + H+ <-> CoA + Acetylphosphate | cytosol | 2.3.1.8 | - | -
ATP:acetate phosphotransferase | ADP + Acetylphosphate -> ATP + Acetate + H+ | cytosol | 2.7.2.1, 2.7.2.15 | - | -
3-Sulfoalanine carboxy-lyase | H+ + L-Cysteate -> CO2 + Taurine | cytosol | 4.1.1.15, 4.1.1.29 | - | -
(5-Glutamyl)-peptide:amino-acid 5-glutamyltransferase | H+ + Taurine + (5-L-Glutamyl)-peptide <-> 5-Glutamyl-taurine + Peptide | cytosol | 2.3.2.2 | - | -
3-Sulfino-L-alanine carboxy-lyase | H+ + 3-Sulfinoalanine -> CO2 + Hypotaurine | cytosol | 4.1.1.15, 4.1.1.29 | - | -